One subsystem of Path2Models BMID000000140778, a genome-scale metabolic model of Treponema pallidum subsp. pertenue (strain Gauthier): 2 reactions and 2 genes.
The model assigns no subsystems; reactions are grouped by the KEGG pathway of their KEGG reaction, so a group may be only a fragment of its pathway. Arrows are two-way because the pipeline did not curate directions.

reaction | equation | compartment | EC | gene rule | PMID
ATP:propanoate phosphotransferase | ATP + propionate <=> propanoyl phosphate + ADP | intracellular | 2.7.2.1, 2.7.2.15 | TPEGAU_0476 | -
propanoyl-CoA:phosphate propanoyltransferase | CoA + propanoyl phosphate <=> propionyl-CoA(4-) + phosphate | intracellular | 2.3.1.8, 2.3.1.n10 | TPEGAU_0094 | -

Subsystem: Propanoate metabolism